Pathway: Nicotinate and nicotinamide metabolism - Acinetobacter sp. Tol 5
KEGG pathway aciz00760
Organism: Acinetobacter sp. Tol 5 (Prokaryotes > Bacteria > other Gammaproteobacteria > Acinetobacter)
The steps and any description are KEGG's general ones. This genome's genes are matched to them by orthology.
Class: Metabolism > Metabolism of cofactors and vitamins

## NAD biosynthesis, aspartate => quinolinate => NAD (module M00115, partly present)
Step 1: L-Aspartate => Iminoaspartate. L-Aspartate + Oxygen <=> Iminoaspartate + Hydrogen peroxide (R00481, EC 1.4.3.16). Catalysed by L-aspartate oxidase: nadB (TOL5_12240). Alternatively: L-Aspartate + NAD+ <=> Iminoaspartate + NADH + H+ (R07410, EC 1.4.1.21). Catalysed by aspartate dehydrogenase: nadX (TOL5_26370). Alternatively: L-Aspartate + NADP+ <=> Iminoaspartate + NADPH + H+ (R07407, EC 1.4.1.21). Catalysed by aspartate dehydrogenase: nadX.
Step 2: Iminoaspartate => Quinolinate. Quinolinate + 2 H2O + Orthophosphate <=> Iminoaspartate + Glycerone phosphate (R04292, EC 2.5.1.72). Catalysed by quinolinate synthase: nadA (TOL5_06380).
Step 3: Quinolinate => Nicotinate D-ribonucleotide. Nicotinate D-ribonucleotide + Diphosphate + CO2 <=> Quinolinate + 5-Phospho-alpha-D-ribose 1-diphosphate (R03348, EC 2.4.2.19). Catalysed by nicotinate-nucleotide pyrophosphorylase (carboxylating): nadC (TOL5_41880).
Step 4: Nicotinate D-ribonucleotide <=> Deamino-NAD+. Reaction R03005. No gene is listed for this step.
Step 5: Deamino-NAD+ => NAD+. ATP + Deamino-NAD+ + L-Glutamine + H2O <=> AMP + Diphosphate + NAD+ + L-Glutamate (R00257, EC 6.3.5.1). Catalysed by NAD+ synthase (glutamine-hydrolysing): nadE2 (TOL5_11310).

## Further reactions
- Succinate semialdehyde => Succinate. Succinate semialdehyde + NAD+ + H2O <=> Succinate + NADH + H+ (R00713, EC 1.2.1.16). Catalysed by succinate-semialdehyde dehydrogenase / glutarate-semialdehyde dehydrogenase: gabD_3 (TOL5_09710), gabD_4 (TOL5_10120), gabD_5 (TOL5_13960), gabD_6 (TOL5_14220), gabD_8 (TOL5_41610).
- Succinate semialdehyde => Succinate. Succinate semialdehyde + NADP+ + H2O <=> Succinate + NADPH + H+ (R00714, EC 1.2.1.16, 1.2.1.79). Catalysed by succinate-semialdehyde dehydrogenase / glutarate-semialdehyde dehydrogenase: gabD_3, gabD_4, gabD_5, gabD_6, gabD_8.
- Nicotinate D-ribonucleotide <=> Nicotinate. Nicotinate D-ribonucleotide + Diphosphate + ADP + Orthophosphate <=> Nicotinate + 5-Phospho-alpha-D-ribose 1-diphosphate + ATP + H2O + H+ (R01724, EC 6.3.4.21). Catalysed by nicotinate phosphoribosyltransferase: pncB (TOL5_01030).
- Nicotinate D-ribonucleotide => Nicotinate D-ribonucleoside. Nicotinate D-ribonucleotide + H2O <=> Nicotinate D-ribonucleoside + Orthophosphate (R03346, EC 3.1.3.5). Catalysed by 5'/3'-nucleotidase: umpG (TOL5_25910); 5'-nucleotidase / UDP-sugar diphosphatase: ushA (TOL5_42410).
- Deamino-NAD+ => Nicotinate D-ribonucleotide. Deamino-NAD+ + H2O <=> AMP + Nicotinate D-ribonucleotide (R03004, EC 3.6.1.22, 3.6.1.9). Catalysed by NAD+ diphosphatase: nudC (TOL5_30420); nucleoside triphosphate diphosphatase: mazG (TOL5_36460).
- Nicotinamide => Nicotinate. Nicotinamide + H2O <=> Nicotinate + Ammonia (R01268, EC 3.5.1.19). Catalysed by nicotinamidase/pyrazinamidase: pncA (TOL5_00790).
- NAD+ => Nicotinamide D-ribonucleotide. NAD+ + H2O <=> AMP + Nicotinamide D-ribonucleotide (R00103, EC 3.6.1.22, 3.6.1.9). Catalysed by NAD+ diphosphatase: nudC; nucleoside triphosphate diphosphatase: mazG.
- NAD+ => NADP+. ATP + NAD+ <=> ADP + NADP+ (R00104, EC 2.7.1.23). Catalysed by NAD+ kinase: nadK (TOL5_28970).
- NAD+ <=> NADP+. NADPH + NAD+ <=> NADP+ + NADH (R00112, EC 1.6.1.1). Catalysed by NAD(P) transhydrogenase: sthA (TOL5_12540).
- NAD+ => Nicotinamide. NAD+ + Histone N6-acetyl-L-lysine + H2O <=> Nicotinamide + Histone-L-lysine + O-Acetyl-ADP-ribose + H+ (R10633, EC 2.3.1.286). Catalysed by NAD-dependent protein deacetylase/lipoamidase: npdA (TOL5_19080).
- NAD+ => Nicotinamide. NAD+ + Protein N6-acetyl-L-lysine + H2O <=> Nicotinamide + Protein lysine + O-Acetyl-ADP-ribose + H+ (R10634, EC 2.3.1.286). Catalysed by NAD-dependent protein deacetylase/lipoamidase: npdA.
- NAD+ <=> NADP+. NADPH + NAD+ + H+ <=> NADP+ + NADH + H+ (R13176, EC 7.1.1.1). Catalysed by proton-translocating NAD(P)+ transhydrogenase subunit beta: pntB (TOL5_35180).
- Nicotinamide D-ribonucleotide <=> Nicotinamide. Nicotinamide D-ribonucleotide + Diphosphate <=> Nicotinamide + 5-Phospho-alpha-D-ribose 1-diphosphate (R01271, EC 2.4.2.12). Catalysed by nicotinamide phosphoribosyltransferase: TOL5_33240.
- Nicotinamide D-ribonucleotide => Nicotinamide-beta-riboside. Nicotinamide D-ribonucleotide + H2O <=> Nicotinamide-beta-riboside + Orthophosphate (R02323, EC 3.1.3.5). Catalysed by 5'/3'-nucleotidase: umpG; 5'-nucleotidase / UDP-sugar diphosphatase: ushA.
